ethylene glycol biosynthesis (engineered) in an organism or community that the file does not name
Subsystem of akk_GCF_018847015.1 (Zhangjyfree/fast-mic-manuscript), a genome-scale metabolic model of an organism or community that the file does not name. It holds 6 reactions and 5 genes.

- NADP + Ethanol <-> H+ + NADPH + Acetaldehyde in the cytosol. Ethanol:NADP+ oxidoreductase (EC 1.1.1.2), encoded by NZ_CP072018_1_185 or NZ_CP072018_1_232.
- NADP + Glycerol <-> H+ + NADPH + D-Glyceraldehyde in the cytosol. Glycerol:NADP+ oxidoreductase (EC 1.1.1.21), encoded by NZ_CP072018_1_185 or NZ_CP072018_1_232 or NZ_CP072018_1_2345 or NZ_CP072018_1_886.
- NADPH + Mevaldate -> NADP + Mevalonic acid in the cytosol. (R)-Mevalonate:NADP+ oxidoreductase (EC 1.1.1.2), encoded by NZ_CP072018_1_185 or NZ_CP072018_1_232.
- D-Xylonate -> H2O + 2-Dehydro-3-deoxy-D-xylonate in the cytosol. D-Xylonate hydro-lyase (EC 4.2.1.82), encoded by NZ_CP072018_1_1285.
- NADP + Tryptophol <-> H+ + NADPH + Indoleacetaldehyde in the cytosol. indole-3-ethanol:NADP+ oxidoreductase (EC 1.1.1.2), encoded by NZ_CP072018_1_185 or NZ_CP072018_1_232.
- NADP + 6-Hydroxyhexanoate <-> H+ + NADPH + 6-Oxohexanoate in the cytosol. 6-Hydroxyhexanoate:NADP+ oxidoreductase (EC 1.1.1.2), encoded by NZ_CP072018_1_185 or NZ_CP072018_1_232.

Genes: NZ_CP072018_1_185, NZ_CP072018_1_232, NZ_CP072018_1_2345, NZ_CP072018_1_886, NZ_CP072018_1_1285